Reactions with no subsystem in an organism or community that the file does not name
Subsystem of LF_bin_16_pep (JianfengLiu1/Biohydrogen_GEMs_iMeta), a genome-scale metabolic model of an organism or community that the file does not name. It holds 14 reactions and 4 genes.

1. L-alanine dehydrogenase (ALAD_L2)
   2 H+ + Nicotinamide adenine dinucleotide - reduced + Ammonia + Pyruvate → L-Alanine + H2O + Nicotinamide adenine dinucleotide  (cytosol)
   Genes: LF_bin_16_GM000836

2. Biomass reaction (Growth)
   0.000223 10-Formyltetrahydrofolate + 0.513689 L-Alanine + 0.000223 S-Adenosyl-L-methionine + 0.295792 L-Arginine + 0.241055 L-Asparagine + 0.241055 L-Aspartate + 54.1248 ATP + 0.005205 Calcium + 0.005205 Chloride + 0.000576 Coenzyme A + 0.0001 Co2+ + 0.133508 CTP + 0.000709 Copper + 0.09158 L-Cysteine + 0.026166 DATP + 0.027017 DCTP + 0.027017 DGTP + 0.026166 DTTP + 0.000223 Flavin adenine dinucleotide oxidized + 0.006715 Fe2+ + 0.007808 Iron (Fe3+) + 0.26316 L-Glutamine + 0.26316 L-Glutamate + 0.612638 Glycine + 0.215096 GTP + 48.6015 H2O + 0.094738 L-Histidine + 0.290529 L-Isoleucine + 0.195193 Potassium + 0.450531 L-Leucine + 0.343161 L-Lysine + 0.153686 L-Methionine + 0.008675 Magnesium + 0.000223 5,10-Methylenetetrahydrofolate + 0.000691 Manganese + 0.0001 Menaquinol 8 + 0.001831 Nicotinamide adenine dinucleotide + 0.000447 Nicotinamide adenine dinucleotide phosphate + 0.185265 L-Phenylalanine + 0.221055 L-Proline + 0.000223 Pyridoxal 5'-phosphate + 0.000223 Riboflavin C17H20N4O6 + 0.215792 L-Serine + 0.004338 Sulfate + 0.000223 5,6,7,8-Tetrahydrofolate + 0.000223 Thiamine diphosphate + 0.253687 L-Threonine + 0.056843 L-Tryptophan + 0.137896 L-Tyrosine + 0.1 Undecaprenyl-diphospho-N-acetylmuramoyl-(N-acetylglucosamine)-L-ala-D-glu-meso-2,6-diaminopimeloyl-D-ala-D-ala + 0.144104 UTP + 0.423162 L-Valine + 0.000341 Zinc → 53.95 ADP + 53.95 H+ + 53.9457 Phosphate + 0.773903 Diphosphate  (cytosol)

3. Diaminohydroxyphosphoribosylaminopyrimidine deaminase (DHPPDA_2)
   2 5 Diamino 6 hydroxy 4 5 phosphoribosylamino pyrimidine + H2O → 5-Amino-6-(5'-phosphoribosylamino)uracil + Ammonia  (cytosol)

4. Glycine oxidoreductase (NADH) (GOR1)
   Glyoxylate + 2 H+ + Nicotinamide adenine dinucleotide - reduced + Ammonia → Glycine + H2O + Nicotinamide adenine dinucleotide  (cytosol)
   Genes: LF_bin_16_GM000836

5. Thymidine kinase GTPThymidine (TMDK2)
   GTP + Thymidine → DTMP + GDP + H+  (cytosol)

6. Tryptophan synthase (TRPS3_1)
   C'-(3-Indolyl)-glycerol 3-phosphate → Glyceraldehyde 3-phosphate + Indole  (cytosol)
   Genes: LF_bin_16_GM000743

7. Tryptophan synthase (TRPS2_1)
   Indole + L-Serine ⇌ H2O + L-Tryptophan  (cytosol)
   Genes: LF_bin_16_GM000743

8. PRBT
   H+ + Ammonia + 5-Phospho-alpha-D-ribose 1-diphosphate → Diphosphate + 5-Phospho-beta-D-ribosylamine  (cytosol)

9. NADH
   Nicotinamide adenine dinucleotide - reduced ⇌ Nicotinamide adenine dinucleotide  (cytosol)

10. NADPH
   Nicotinamide adenine dinucleotide phosphate - reduced ⇌ Nicotinamide adenine dinucleotide phosphate  (cytosol)

11. ASPO2.
   L-Aspartate + Nicotinamide adenine dinucleotide → 2 H+ + Iminoaspartate + Nicotinamide adenine dinucleotide - reduced  (cytosol)

12. 2-aceto-2-hydroxybutanoate synthase (ACHBS2)
   2-(alpha-Hydroxyethyl)thiamine diphosphate + 2-Oxobutanoate → (S)-2-Aceto-2-hydroxybutanoate + H+ + Thiamine diphosphate  (cytosol)
   Genes: LF_bin_16_GM000655 and LF_bin_16_GM000903

13. Pyruvate acetaldehydetransferase (decarboxylating) (ACLSa_1)
   2 H+ + Pyruvate + Thiamine diphosphate → 2-(alpha-Hydroxyethyl)thiamine diphosphate + CO2  (cytosol)
   Genes: LF_bin_16_GM000655 and LF_bin_16_GM000903

14. Acetolactate synthase (ACLSb_1)
   2-(alpha-Hydroxyethyl)thiamine diphosphate + Pyruvate → (S)-2-Acetolactate + H+ + Thiamine diphosphate  (cytosol)
   Genes: LF_bin_16_GM000655 and LF_bin_16_GM000903

Genes: LF_bin_16_GM000655, LF_bin_16_GM000903, LF_bin_16_GM000836, LF_bin_16_GM000743